Model Exported from COBRA Toolbox (emilpaulitz/PCM): Inositol phosphate metabolism
Organism: Arabidopsis thaliana
4 reactions and 7 genes.

1. D-glyceraldehyde-3-phosphate aldose-ketose-isomerase, EC 5.3.1.1
   Glyceraldehyde 3-phosphate <=> Dihydroxyacetone phosphate  (chloroplast)
   Genes: EZV62_011836 or lcl_VAHF01000004.1_prot_TXG64743.1_2319 or lcl_VAHF01000004.1_prot_TXG64744.1_2320 or lcl_VAHF01000004.1_prot_TXG64842.1_2418 or lcl_VAHF01000004.1_prot_TXG64844.1_2420

2. 1D-myo-inositol-3-phosphate lyase (isomerizing), EC 5.5.1.4
   D-Glucose 6-phosphate => 1D-myo-Inositol 3-phosphate  (chloroplast)

3. 1D-myo-inositol 3-phosphate phosphohydrolase, EC 3.1.3.25
   H2O, water + 1D-myo-Inositol 3-phosphate => Orthophosphate + 2 H+, proton + myo-Inositol  (chloroplast)
   Genes: IMPL1 [At1g31190] or IMPL2 [At4g39120]
   Note: Imported from aragem model, gpr from Uniprot

4. ATP:1D-myo-inositol 3-phosphotransferase;, EC 2.7.1.64
   Adenosine 5-triphosphate + H+, proton + myo-Inositol => Adenosine 5-diphosphate + 1D-myo-Inositol 3-phosphate  (chloroplast)
   Genes: unknown gene
   Note: Evidence and GPR from Uniprot or BRENDA

Genes: EZV62_011836, lcl_VAHF01000004.1_prot_TXG64743.1_2319, lcl_VAHF01000004.1_prot_TXG64744.1_2320, lcl_VAHF01000004.1_prot_TXG64842.1_2418, lcl_VAHF01000004.1_prot_TXG64844.1_2420, IMPL1, IMPL2